One subsystem of Path2Models BMID000000140954, a genome-scale metabolic model of Anaplasma marginale (strain Florida): 6 reactions and 5 genes.
The model assigns no subsystems; reactions are grouped by the KEGG pathway of their KEGG reaction, so a group may be only a fragment of its pathway. Arrows are two-way because the pipeline did not curate directions.

reaction | equation | compartment | EC | gene rule | PMID
Isocitrate:NADP+ oxidoreductase (decarboxylating) | CO(2) + 2-oxoglutarate + NADPH <-> NADP(+) + isocitrate(3-) | intracellular | 1.1.1.42 | icd | -
RX:glutathione R-transferase | hexyl group + R-S-Glutathione <-> glutathione + RX | intracellular | 2.5.1.18 | AMF_RS06500 | -
gamma-L-glutamyl-L-cysteine:glycine ligase (ADP-forming) | H(+) + glutathione + ADP + phosphate <-> glycine + ATP + L-gamma-glutamyl-L-cysteinate(1-) | intracellular | 6.3.2.3 | gshB | -
L-glutamate:L-cysteine gamma-ligase (ADP-forming) | H(+) + L-gamma-glutamyl-L-cysteinate(1-) + ADP + phosphate <-> ATP + L-cysteine zwitterion + L-glutamate | intracellular | 6.3.2.2 | gshA | -
L-cysteinylglycine dipeptidase | H2O + L-cysteinylglycine <-> glycine + L-cysteine zwitterion | intracellular | 3.4.11.1, 3.4.11.2, 3.4.11.23, 3.4.13.-, 3.4.13.18, 3.4.13.3 | AMF_RS08685 | -
R04951 | H2O + R-S-Cysteinylglycine <-> S-alkyl-L-cysteine + glycine | intracellular | 3.4.11.1, 3.4.11.2, 3.4.11.23, 3.4.13.- | AMF_RS08685 | -

Genes: icd, gshB, gshA, AMF_RS06500, AMF_RS08685

Subsystem: Glutathione metabolism